AGORA2 Salmonella enterica subsp enterica serovar Enteritidis str 485549 17: Purine synthesis
Organism: Salmonella enterica subsp enterica serovar Enteritidis str 485549 17
13 reactions and 12 genes.

- N6-(1,2-Dicarboxyethyl)-AMP <-> AMP + Fumarate in the cytosol. adenylsuccinate lyase (EC 4.3.2.2), encoded by SEEE4917_RS36545.
- (S)-2-[5-Amino-1-(5-phospho-D-ribosyl)imidazole-4-carboxamido]succinate <-> 5-Amino-1-(5-Phospho-D-ribosyl)imidazole-4-carboxamide + Fumarate in the cytosol. adenylosuccinate lyase (EC 4.3.2.2), encoded by SEEE4917_RS36545.
- 10-Formyltetrahydrofolate + 5-Amino-1-(5-Phospho-D-ribosyl)imidazole-4-carboxamide <-> 5-Formamido-1-(5-phospho-D-ribosyl)imidazole-4-carboxamide + 5,6,7,8-Tetrahydrofolate in the cytosol. Phosphoribosylaminoimidazolecarboxamide Formyltransferase (EC 2.1.2.3), encoded by 910413.3.4080_12.peg.
- H2O + IMP <-> 5-Formamido-1-(5-phospho-D-ribosyl)imidazole-4-carboxamide in the cytosol. IMP Cyclohydrolase (EC 2.1.2.3, 3.5.4.10), encoded by 910413.3.4080_12.peg.
- L-glutamine + H2O + 5-Phospho-alpha-D-ribose 1-diphosphate -> L-glutamate + Diphosphate + 5-Phospho-beta-D-ribosylamine in the cytosol. Glutamine Phosphoribosyldiphosphate Amidotransferase (EC 2.4.2.14), encoded by 910413.3.371.peg.
- ATP + Glycine + 5-Phospho-beta-D-ribosylamine -> ADP + N1-(5-Phospho-D-ribosyl)glycinamide + H+ + phosphate in the cytosol. phosphoribosylglycinamide synthetase (EC 6.3.4.13), encoded by 910413.3.4081.peg.
- 10-Formyltetrahydrofolate + N1-(5-Phospho-D-ribosyl)glycinamide -> N2-Formyl-N1-(5-phospho-D-ribosyl)glycinamide + H+ + 5,6,7,8-Tetrahydrofolate in the cytosol. phosphoribosylglycinamide formyltransferase, irreversible (EC 2.1.2.2), encoded by 910413.3.2018_3.peg or 910413.3.3681_4.peg.
- ATP + N2-Formyl-N1-(5-phospho-D-ribosyl)glycinamide + L-glutamine + H2O -> ADP + 2-(Formamido)-N1-(5-phospho-D-ribosyl)acetamidine + L-glutamate + H+ + phosphate in the cytosol. Phosphoribosylformylglycinamidine Synthase (EC 6.3.5.3), encoded by 910413.3.2088_5_6.peg or 910413.3.2088_5_6.peg.
- ATP + 2-(Formamido)-N1-(5-phospho-D-ribosyl)acetamidine -> ADP + 5-amino-1-(5-phospho-D-ribosyl)imidazole + 2 H+ + phosphate in the cytosol. phosphoribosylaminoimidazole synthase (EC 6.3.3.1), encoded by 910413.3.2017_8.peg.
- 5-amino-1-(5-phospho-D-ribosyl)imidazole + ATP + Bicarbonate -> 5-amino-1-(5-phospho-D-ribosyl)imidazole-4-carboxylate + ADP + H+ + phosphate in the cytosol. Phosphoribosylaminoimidazole carboxylase (EC 4.1.1.21), encoded by 910413.3.1487_15.peg.
- 5-amino-1-(5-phospho-D-ribosyl)imidazole-4-carboxylate + L-aspartate + ATP -> (S)-2-[5-Amino-1-(5-phospho-D-ribosyl)imidazole-4-carboxamido]succinate + ADP + H+ + phosphate in the cytosol. phosphoribosylaminoimidazolesuccinocarboxamide synthase (EC 6.3.2.6), encoded by 910413.3.2002_10.peg.
- ATP + Formate + N1-(5-Phospho-D-ribosyl)glycinamide -> ADP + N2-Formyl-N1-(5-phospho-D-ribosyl)glycinamide + H+ + phosphate in the cytosol. GAR transformylase-T (EC 2.1.2.-), encoded by SEEE4917_RS41080.
- ATP + Inosine -> ADP + H+ + IMP in the cytosol. Insosine Kinase (EC 2.7.1.73), encoded by SEEE4917_RS31075.

Genes: SEEE4917_RS36545, 910413.3.4080_12.peg, 910413.3.1487_15.peg, 910413.3.2018_3.peg, 910413.3.3681_4.peg, SEEE4917_RS41080, 910413.3.371.peg, SEEE4917_RS31075, 910413.3.4081.peg, 910413.3.2017_8.peg, 910413.3.2002_10.peg, 910413.3.2088_5_6.peg